AGORA 1.03 Clostridium sartagoforme AAU1: Transport, extracellular
Organism: Clostridium sartagoforme AAU1
151 reactions and 157 genes.

1. 1,2 diacylglycerol transport (extracellular to cytoplasm, n-C18:0)
   1,2-Diacyl-sn-glycerol (dioctadecanoyl, n-C18:0) [extracellular space] => 1,2-Diacyl-sn-glycerol (dioctadecanoyl, n-C18:0) [cytosol]

2. meso-2,6-Diaminoheptanedioate transport via proton symport, reversible
   meso-2,6-Diaminoheptanedioate [extracellular space] + H+ [extracellular space] <=> meso-2,6-Diaminoheptanedioate [cytosol] + H+ [cytosol]

3. 3-Methyl-2-oxopentanoate transport via proton symport reversible
   3-methyl-2-oxopentanoate [extracellular space] + H+ [extracellular space] <=> 3-methyl-2-oxopentanoate [cytosol] + H+ [cytosol]

4. 4-Hydroxybenzoate transport via proton symport
   4-hydroxybenzoate [extracellular space] + H+ [extracellular space] <=> 4-hydroxybenzoate [cytosol] + H+ [cytosol]

5. Acetaldehyde Reversible Transport
   acetaldehyde [extracellular space] <=> acetaldehyde [cytosol]

6. N-Acetyl-D-glucosamine transport via PEP:Pyr PTS
   N-acetyl-D-glucosamine [extracellular space] + Phosphoenolpyruvate [cytosol] => N-acetyl-D-glucosamine 6-phosphate(2-) [cytosol] + pyruvate [cytosol]
   Genes: (g.31085.CDS.2012 or g.31085.CDS.2990) and (g.31085.CDS.2990 or g.31085.CDS.2012) and g.31085.CDS.124 and g.31085.CDS.545

7. Acetate Reversible Transport via Proton Symport
   acetate [extracellular space] + H+ [extracellular space] <=> acetate [cytosol] + H+ [cytosol]

8. Adenosylcobalamin transport via ABC system
   Adenosylcobalamin [extracellular space] + ATP [cytosol] + H2O [cytosol] => Adenosylcobalamin [cytosol] + ADP [cytosol] + H+ [cytosol] + phosphate [cytosol]
   Genes: g.31085.CDS.316 and g.31085.CDS.511 and g.31085.CDS.378

9. L-alanyl-L-aspartate transport via ABC system
   L-alanyl-L-aspartate [extracellular space] + ATP [cytosol] + H2O [cytosol] => ADP [cytosol] + L-alanyl-L-aspartate [cytosol] + H+ [cytosol] + phosphate [cytosol]
   Genes: (g.31085.CDS.1367 or g.31085.CDS.2316 or g.31085.CDS.3578) or (g.31085.CDS.2584 or g.31085.CDS.1360) or (g.31085.CDS.1499 or g.31085.CDS.2731 or g.31085.CDS.3103) or (g.31085.CDS.2917 or g.31085.CDS.1173 or g.31085.CDS.2657 or g.31085.CDS.2126)

10. L-alanyl-L-glutamine transport via ABC system
   L-alanyl-L-glutamine [extracellular space] + ATP [cytosol] + H2O [cytosol] => ADP [cytosol] + L-alanyl-L-glutamine [cytosol] + H+ [cytosol] + phosphate [cytosol]
   Genes: (g.31085.CDS.1367 or g.31085.CDS.3578 or g.31085.CDS.2316) or (g.31085.CDS.2584 or g.31085.CDS.1360) or (g.31085.CDS.2731 or g.31085.CDS.1499 or g.31085.CDS.3103) or (g.31085.CDS.2917 or g.31085.CDS.2657 or g.31085.CDS.1173 or g.31085.CDS.2126)

11. L-alanyl-L-glutamate transport via ABC system
   L-alanyl-L-glutamate [extracellular space] + ATP [cytosol] + H2O [cytosol] => ADP [cytosol] + L-alanyl-L-glutamate [cytosol] + H+ [cytosol] + phosphate [cytosol]
   Genes: (g.31085.CDS.2316 or g.31085.CDS.3578 or g.31085.CDS.1367) or (g.31085.CDS.2584 or g.31085.CDS.1360) or (g.31085.CDS.3103 or g.31085.CDS.1499 or g.31085.CDS.2731) or (g.31085.CDS.1173 or g.31085.CDS.2657 or g.31085.CDS.2126 or g.31085.CDS.2917)

12. L-alanylglycine transport via ABC system
   L-alanylglycine [extracellular space] + ATP [cytosol] + H2O [cytosol] => ADP [cytosol] + L-alanylglycine [cytosol] + H+ [cytosol] + phosphate [cytosol]
   Genes: (g.31085.CDS.2316 or g.31085.CDS.3578 or g.31085.CDS.1367) or (g.31085.CDS.2584 or g.31085.CDS.1360) or (g.31085.CDS.3103 or g.31085.CDS.2731 or g.31085.CDS.1499) or (g.31085.CDS.2917 or g.31085.CDS.2657 or g.31085.CDS.1173 or g.31085.CDS.2126)

13. L-alanyl-L-histidine transport via ABC system
   L-alanyl-L-histidine [extracellular space] + ATP [cytosol] + H2O [cytosol] => ADP [cytosol] + L-alanyl-L-histidine [cytosol] + H+ [cytosol] + phosphate [cytosol]
   Genes: (g.31085.CDS.3578 or g.31085.CDS.2316 or g.31085.CDS.1367) or (g.31085.CDS.1360 or g.31085.CDS.2584) or (g.31085.CDS.2731 or g.31085.CDS.1499 or g.31085.CDS.3103) or (g.31085.CDS.2917 or g.31085.CDS.2126 or g.31085.CDS.2657 or g.31085.CDS.1173)

14. L-alanyl-L-leucine transport via ABC system
   L-alanyl-L-leucine [extracellular space] + ATP [cytosol] + H2O [cytosol] => ADP [cytosol] + L-alanyl-L-leucine [cytosol] + H+ [cytosol] + phosphate [cytosol]
   Genes: (g.31085.CDS.2316 or g.31085.CDS.3578 or g.31085.CDS.1367) or (g.31085.CDS.1360 or g.31085.CDS.2584) or (g.31085.CDS.3103 or g.31085.CDS.2731 or g.31085.CDS.1499) or (g.31085.CDS.2126 or g.31085.CDS.1173 or g.31085.CDS.2657 or g.31085.CDS.2917)

15. L-alanyl-L-threonine transport via ABC system
   L-alanyl-L-threonine [extracellular space] + ATP [cytosol] + H2O [cytosol] => ADP [cytosol] + L-alanyl-L-threonine [cytosol] + H+ [cytosol] + phosphate [cytosol]
   Genes: (g.31085.CDS.1367 or g.31085.CDS.3578 or g.31085.CDS.2316) or (g.31085.CDS.1360 or g.31085.CDS.2584) or (g.31085.CDS.3103 or g.31085.CDS.1499 or g.31085.CDS.2731) or (g.31085.CDS.2917 or g.31085.CDS.1173 or g.31085.CDS.2657 or g.31085.CDS.2126)

16. L-Alanine Reversible Transport via Proton Symport
   L-alanine [extracellular space] + H+ [extracellular space] <=> L-alanine [cytosol] + H+ [cytosol]

17. AMP transport in via proton symport, irreversible
   AMP [extracellular space] + H+ [extracellular space] => AMP [cytosol] + H+ [cytosol]

18. arbutin transport via PEP:Pyr PTS
   Arbutin [extracellular space] + Phosphoenolpyruvate [cytosol] => Arbutin 6-phosphate [cytosol] + pyruvate [cytosol]
   Genes: (g.31085.CDS.272 or g.31085.CDS.1718) and (g.31085.CDS.272 or g.31085.CDS.1718) and g.31085.CDS.124 and (g.31085.CDS.1718 or g.31085.CDS.272) and g.31085.CDS.545

19. L-arabinose transport via ABC system, EC 3.6.3.17
   L-arabinose [extracellular space] + ATP [cytosol] + H2O [cytosol] => ADP [cytosol] + L-arabinose [cytosol] + H+ [cytosol] + phosphate [cytosol]
   Genes: unknown genes and g.31085.CDS.677) or g.31085.CDS.2054 or (g.31085.CDS.2764 and unknown genes

20. L-arganine reversible transport via proton symport
   L-argininium(1+) [extracellular space] + H+ [extracellular space] <=> L-argininium(1+) [cytosol] + H+ [cytosol]

21. L-asparagine reversible transport via proton symport
   L-asparagine [extracellular space] + H+ [extracellular space] <=> L-asparagine [cytosol] + H+ [cytosol]

22. arsenite transport via diffusion
   arsenite [extracellular space] <=> arsenite [cytosol]
   Genes: g.31085.CDS.2597

23. Arsenate transport via permease
   arsenate [extracellular space] <=> arsenate [cytosol]
   Genes: g.31085.CDS.2597

24. L-aspartate reversible transport via proton symport
   L-aspartate(1-) [extracellular space] + H+ [extracellular space] <=> L-aspartate(1-) [cytosol] + H+ [cytosol]

25. Biotin transport via ABC system
   ATP [cytosol] + Biotin [extracellular space] + H2O [cytosol] => ADP [cytosol] + Biotin [cytosol] + H+ [cytosol] + phosphate [cytosol]
   Genes: g.31085.CDS.1960

26. Butyrate Transport via Proton Symport, Reversible
   butyrate [extracellular space] + H+ [extracellular space] <=> butyrate [cytosol] + H+ [cytosol]

27. Calcium transport via proton antiport, irreversible
   calcium(2+) [extracellular space] + H+ [cytosol] => calcium(2+) [cytosol] + H+ [extracellular space]
   Genes: unknown gene

28. Cob(1)alamin transport via ABC system, EC 3.6.3.33
   ATP [cytosol] + Cob(I)alamin [extracellular space] + H2O [cytosol] => ADP [cytosol] + Cob(I)alamin [cytosol] + H+ [cytosol] + phosphate [cytosol]
   Genes: g.31085.CDS.378 and unknown gene and g.31085.CDS.316 and g.31085.CDS.511

29. Cob(II)alamin transport via ABC system
   ATP [cytosol] + Cob(II)alamin [extracellular space] + H2O [cytosol] => ADP [cytosol] + Cob(II)alamin [cytosol] + H+ [cytosol] + phosphate [cytosol]
   Genes: g.31085.CDS.378 and g.31085.CDS.316 and g.31085.CDS.511

30. cadmium transport out via ABC system, EC 3.6.3.3, 3.6.3.46
   ATP [cytosol] + Cadmium [cytosol] + H2O [cytosol] => ADP [cytosol] + Cadmium [extracellular space] + H+ [cytosol] + phosphate [cytosol]
   Genes: g.31085.CDS.1174 or g.31085.CDS.1037

31. cellobiose transport via PEPPyr PTS
   cellobiose [extracellular space] + Phosphoenolpyruvate [cytosol] => 6-Phospho-beta-D-glucosyl-(1,4)-D-glucose [cytosol] + pyruvate [cytosol]
   Genes: ((g.31085.CDS.3922 or g.31085.CDS.361 or g.31085.CDS.2500 or g.31085.CDS.1159 or g.31085.CDS.240 or g.31085.CDS.1636) and (g.31085.CDS.1949 or g.31085.CDS.2263 or g.31085.CDS.507 or g.31085.CDS.1976 or g.31085.CDS.937)) or (g.31085.CDS.1990 or g.31085.CDS.2388 or g.31085.CDS.1373 or g.31085.CDS.473)

32. L-cysteinylglycine transport via ABC system
   ATP [cytosol] + L-cysteinylglycine [extracellular space] + H2O [cytosol] => ADP [cytosol] + L-cysteinylglycine [cytosol] + H+ [cytosol] + phosphate [cytosol]
   Genes: (g.31085.CDS.1367 or g.31085.CDS.3578 or g.31085.CDS.2316) or (g.31085.CDS.1360 or g.31085.CDS.2584) or (g.31085.CDS.2731 or g.31085.CDS.1499 or g.31085.CDS.3103) or (g.31085.CDS.2126 or g.31085.CDS.2657 or g.31085.CDS.1173 or g.31085.CDS.2917)

33. choline transport via proton symport, reversible
   Choline [extracellular space] + H+ [extracellular space] <=> Choline [cytosol] + H+ [cytosol]

34. CO2 Transporter via Diffusion
   CO2 [extracellular space] <=> CO2 [cytosol]
   Genes: unknown gene

35. chromate transport out via proton antiport
   chromate [cytosol] + H+ [extracellular space] <=> chromate [extracellular space] + H+ [cytosol]
   Genes: g.31085.CDS.295 or g.31085.CDS.193

36. L-cysteine reversible transport via proton symport
   L-cysteine [extracellular space] + H+ [extracellular space] <=> L-cysteine [cytosol] + H+ [cytosol]

37. deoxycytidine transport in via proton symport reversible
   Deoxycytidine [extracellular space] + H+ [extracellular space] <=> Deoxycytidine [cytosol] + H+ [cytosol]

38. Deoxyribose transport via ABC system
   ATP [cytosol] + 2-deoxy-D-ribose [extracellular space] + H2O [cytosol] => ADP [cytosol] + 2-deoxy-D-ribose [cytosol] + H+ [cytosol] + phosphate [cytosol]
   Genes: unknown genes and g.31085.CDS.1148 and g.31085.CDS.1007

39. Ethanolamine transport in via proton symport
   etha [extracellular space] + H+ [extracellular space] => Ethanolamine [cytosol] + H+ [cytosol]
   Genes: g.31085.CDS.3343

40. Ethanol Reversible Transport
   ethanol [extracellular space] <=> ethanol [cytosol]

41. iron (II) transport via ABC system
   ATP [cytosol] + Fe2+ [extracellular space] + H2O [cytosol] => ADP [cytosol] + Fe2+ [cytosol] + H+ [cytosol] + phosphate [cytosol]
   Genes: g.31085.CDS.2284

42. iron (III) transport via ABC system, EC 3.6.3.30
   ATP [cytosol] + Fe3+ [extracellular space] + H2O [cytosol] => ADP [cytosol] + Fe3+ [cytosol] + H+ [cytosol] + phosphate [cytosol]
   Genes: unknown gene

43. Ferrichrome transport via ABC module
   ATP [cytosol] + Ferrichrome [extracellular space] + H2O [cytosol] => ADP [cytosol] + Ferrichrome [cytosol] + H+ [cytosol] + phosphate [cytosol]
   Genes: g.31085.CDS.26 and unknown genes

44. Folate transport via proton simport
   Folate [extracellular space] + H+ [extracellular space] <=> Folate [cytosol] + H+ [cytosol]
   Genes: unknown gene

45. formate transport in via proton symport
   Formate [extracellular space] + H+ [extracellular space] <=> Formate [cytosol] + H+ [cytosol]

46. D-fructose transport via PEP:Pyr PTS
   D-Fructose [extracellular space] + Phosphoenolpyruvate [cytosol] => D-Fructose 1-phosphate [cytosol] + pyruvate [cytosol]
   Genes: g.31085.CDS.545 and (g.31085.CDS.3090 or g.31085.CDS.2201) and g.31085.CDS.124 and (g.31085.CDS.1559 or g.31085.CDS.2201 or g.31085.CDS.3553) and (g.31085.CDS.1997 or g.31085.CDS.2201 or g.31085.CDS.3161)

47. Galactitol transport via PEP:Pyr PTS
   galactitol [extracellular space] + Phosphoenolpyruvate [cytosol] => Galactitol 1-phosphate [cytosol] + pyruvate [cytosol]
   Genes: (g.31085.CDS.2237 or g.31085.CDS.187) and g.31085.CDS.3649 and g.31085.CDS.545 and g.31085.CDS.3520 and g.31085.CDS.124

48. D-galactose transport via ABC system, EC 3.6.3.17
   ATP [cytosol] + D-Galactose [extracellular space] + H2O [cytosol] => ADP [cytosol] + D-Galactose [cytosol] + H+ [cytosol] + phosphate [cytosol]
   Genes: (g.31085.CDS.3398 or g.31085.CDS.3765 or g.31085.CDS.491 or g.31085.CDS.3190 or g.31085.CDS.500 or g.31085.CDS.3210 or g.31085.CDS.3352 or g.31085.CDS.3923) and g.31085.CDS.86 and g.31085.CDS.191

49. D-glucosamine transport via PEP:Pyr PTS
   D-Glucosamine [extracellular space] + Phosphoenolpyruvate [cytosol] => D-Glucosamine 6-phosphate [cytosol] + pyruvate [cytosol]
   Genes: g.31085.CDS.124 and g.31085.CDS.545

50. Glycoaldehydye reversible transport
   glycolaldehyde [extracellular space] <=> glycolaldehyde [cytosol]

51. D-glucose transport via ABC system, EC 3.6.3.17
   ATP [cytosol] + D-glucose [extracellular space] + H2O [cytosol] => ADP [cytosol] + D-glucose [cytosol] + H+ [cytosol] + phosphate [cytosol]
   Genes: unknown genes and g.31085.CDS.677) or g.31085.CDS.2054

52. D-glucose transport via PEP:Pyr PTS
   D-glucose [extracellular space] + Phosphoenolpyruvate [cytosol] => D-Glucose 6-phosphate [cytosol] + pyruvate [cytosol]
   Genes: ((g.31085.CDS.2732 or g.31085.CDS.120 or g.31085.CDS.3736) and (g.31085.CDS.2732 or g.31085.CDS.120 or g.31085.CDS.3736) and (g.31085.CDS.2884 or g.31085.CDS.3736 or g.31085.CDS.120 or g.31085.CDS.2732)) or (g.31085.CDS.124 and (g.31085.CDS.3736 or g.31085.CDS.2732 or g.31085.CDS.120) and g.31085.CDS.545 and (g.31085.CDS.120 or g.31085.CDS.2732 or g.31085.CDS.3736) and (g.31085.CDS.2884 or g.31085.CDS.3736 or g.31085.CDS.2732 or g.31085.CDS.120)) or ((g.31085.CDS.1831 or g.31085.CDS.3854 or g.31085.CDS.2308 or g.31085.CDS.1506 or g.31085.CDS.3362 or g.31085.CDS.1291) and (g.31085.CDS.2308 or g.31085.CDS.3854 or g.31085.CDS.1831 or g.31085.CDS.1291 or g.31085.CDS.3362 or g.31085.CDS.1506))

53. L-glutamine reversible transport via proton symport
   L-glutamine [extracellular space] + H+ [extracellular space] <=> L-glutamine [cytosol] + H+ [cytosol]

54. L-glutamate transport via proton symport, reversible
   L-glutamate(1-) [extracellular space] + H+ [extracellular space] <=> L-glutamate(1-) [cytosol] + H+ [cytosol]
   Genes: g.31085.CDS.979

55. Glycyl-L-asparagine transport via ABC system
   ATP [cytosol] + Glycyl-L-asparagine [extracellular space] + H2O [cytosol] => ADP [cytosol] + Glycyl-L-asparagine [cytosol] + H+ [cytosol] + phosphate [cytosol]
   Genes: (g.31085.CDS.1367 or g.31085.CDS.2316 or g.31085.CDS.3578) or (g.31085.CDS.1360 or g.31085.CDS.2584) or (g.31085.CDS.1499 or g.31085.CDS.2731 or g.31085.CDS.3103) or (g.31085.CDS.1173 or g.31085.CDS.2657 or g.31085.CDS.2126 or g.31085.CDS.2917)

56. Glycyl-L-aspartate transport via ABC system
   ATP [cytosol] + Glycyl-L-aspartate [extracellular space] + H2O [cytosol] => ADP [cytosol] + Glycyl-L-aspartate [cytosol] + H+ [cytosol] + phosphate [cytosol]
   Genes: (g.31085.CDS.1367 or g.31085.CDS.2316 or g.31085.CDS.3578) or (g.31085.CDS.1360 or g.31085.CDS.2584) or (g.31085.CDS.3103 or g.31085.CDS.1499 or g.31085.CDS.2731) or (g.31085.CDS.2126 or g.31085.CDS.2657 or g.31085.CDS.1173 or g.31085.CDS.2917)

57. Glycine betaine transport via ABC system
   ATP [cytosol] + glycine betaine [extracellular space] + H2O [cytosol] => ADP [cytosol] + glycine betaine [cytosol] + H+ [cytosol] + phosphate [cytosol]
   Genes: g.31085.CDS.42

58. Gly-Cys ABC transporter
   ATP [cytosol] + Gly-Cys [extracellular space] + H2O [cytosol] => ADP [cytosol] + Gly-Cys [cytosol] + H+ [cytosol] + phosphate [cytosol]
   Genes: (g.31085.CDS.1367 or g.31085.CDS.3578 or g.31085.CDS.2316) or (g.31085.CDS.2584 or g.31085.CDS.1360) or (g.31085.CDS.2731 or g.31085.CDS.1499 or g.31085.CDS.3103) or (g.31085.CDS.1173 or g.31085.CDS.2657 or g.31085.CDS.2126 or g.31085.CDS.2917)

59. Glycerol Transport via Channel
   Glycerol [cytosol] <=> Glycerol [extracellular space]
   Genes: g.31085.CDS.419

60. Glycyl-L-glutamine transport via ABC system
   ATP [cytosol] + Glycyl-L-glutamine [extracellular space] + H2O [cytosol] => ADP [cytosol] + Glycyl-L-glutamine [cytosol] + H+ [cytosol] + phosphate [cytosol]
   Genes: (g.31085.CDS.2316 or g.31085.CDS.3578 or g.31085.CDS.1367) or (g.31085.CDS.1360 or g.31085.CDS.2584) or (g.31085.CDS.1499 or g.31085.CDS.2731 or g.31085.CDS.3103) or (g.31085.CDS.2126 or g.31085.CDS.2657 or g.31085.CDS.1173 or g.31085.CDS.2917)

61. Glycyl-L-glutamate transport via ABC system
   ATP [cytosol] + Glycyl-L-glutamate [extracellular space] + H2O [cytosol] => ADP [cytosol] + Glycyl-L-glutamate [cytosol] + H+ [cytosol] + phosphate [cytosol]
   Genes: (g.31085.CDS.3578 or g.31085.CDS.2316 or g.31085.CDS.1367) or (g.31085.CDS.1360 or g.31085.CDS.2584) or (g.31085.CDS.3103 or g.31085.CDS.1499 or g.31085.CDS.2731) or (g.31085.CDS.2917 or g.31085.CDS.1173 or g.31085.CDS.2657 or g.31085.CDS.2126)

62. Transport of Glycylleucine by the Apical Pept1 Amino Acid Transporters
   Glycylleucine [extracellular space] + H+ [extracellular space] => Glycylleucine [cytosol] + H+ [cytosol]
   Genes: (g.31085.CDS.2316 or g.31085.CDS.3578 or g.31085.CDS.1367) or (g.31085.CDS.1360 or g.31085.CDS.2584) or (g.31085.CDS.2731 or g.31085.CDS.1499 or g.31085.CDS.3103) or (g.31085.CDS.2126 or g.31085.CDS.2657 or g.31085.CDS.1173 or g.31085.CDS.2917)

63. Glycyl-L-methionine transport via ABC system
   ATP [cytosol] + Glycyl-L-methionine [extracellular space] + H2O [cytosol] => ADP [cytosol] + Glycyl-L-methionine [cytosol] + H+ [cytosol] + phosphate [cytosol]
   Genes: (g.31085.CDS.1367 or g.31085.CDS.2316 or g.31085.CDS.3578) or (g.31085.CDS.1360 or g.31085.CDS.2584) or (g.31085.CDS.1499 or g.31085.CDS.2731 or g.31085.CDS.3103) or (g.31085.CDS.2917 or g.31085.CDS.1173 or g.31085.CDS.2657 or g.31085.CDS.2126)

64. Glycyl-L-phenylalanine transport via ABC system
   ATP [cytosol] + Glycylphenylalanine [extracellular space] + H2O [cytosol] => ADP [cytosol] + Glycylphenylalanine [cytosol] + H+ [cytosol] + phosphate [cytosol]
   Genes: (g.31085.CDS.1367 or g.31085.CDS.3578 or g.31085.CDS.2316) or (g.31085.CDS.2584 or g.31085.CDS.1360) or (g.31085.CDS.2731 or g.31085.CDS.1499 or g.31085.CDS.3103) or (g.31085.CDS.2917 or g.31085.CDS.1173 or g.31085.CDS.2657 or g.31085.CDS.2126)

65. Glycyl-L-proline transport via ABC system
   ATP [cytosol] + Glycylproline [extracellular space] + H2O [cytosol] => ADP [cytosol] + Glycylproline [cytosol] + H+ [cytosol] + phosphate [cytosol]
   Genes: (g.31085.CDS.1367 or g.31085.CDS.2316 or g.31085.CDS.3578) or (g.31085.CDS.1360 or g.31085.CDS.2584) or (g.31085.CDS.2731 or g.31085.CDS.1499 or g.31085.CDS.3103) or (g.31085.CDS.2126 or g.31085.CDS.1173 or g.31085.CDS.2657 or g.31085.CDS.2917)

66. Glycyl-L-tyrosine transport via ABC system
   ATP [cytosol] + Glycyl-L-tyrosine [extracellular space] + H2O [cytosol] => ADP [cytosol] + Glycyl-L-tyrosine [cytosol] + H+ [cytosol] + phosphate [cytosol]
   Genes: (g.31085.CDS.1367 or g.31085.CDS.3578 or g.31085.CDS.2316) or (g.31085.CDS.2584 or g.31085.CDS.1360) or (g.31085.CDS.1499 or g.31085.CDS.2731 or g.31085.CDS.3103) or (g.31085.CDS.2917 or g.31085.CDS.2126 or g.31085.CDS.1173 or g.31085.CDS.2657)

67. Glycine Reversible Transport via Proton Symport
   Glycine [extracellular space] + H+ [extracellular space] <=> Glycine [cytosol] + H+ [cytosol]

68. glutathione transport
   Reduced glutathione [extracellular space] => Reduced glutathione [cytosol]

69. guanine transport in via proton symport
   Guanine [extracellular space] + H+ [extracellular space] => Guanine [cytosol] + H+ [cytosol]

70. H2O Transport via Diffusion
   H2O [extracellular space] <=> H2O [cytosol]
   Genes: unknown gene

71. h2s transport (diffusion)
   Hydrogen sulfide [extracellular space] <=> Hydrogen sulfide [cytosol]

72. hydrogen transport
   Hydrogen [cytosol] <=> Hydrogen [extracellular space]

73. Heme transport via ABC system, EC 3.6.3.41
   ATP [cytosol] + H2O [cytosol] + Protoheme [extracellular space] => ADP [cytosol] + H+ [cytosol] + Protoheme [cytosol] + phosphate [cytosol]
   Genes: unknown gene

74. Mercury (Hg+2) ABC transporter
   ATP [cytosol] + H2O [cytosol] + Hg2+ [cytosol] => ADP [cytosol] + H+ [cytosol] + Hg2+ [extracellular space] + phosphate [cytosol]
   Genes: g.31085.CDS.1037 or g.31085.CDS.1174

75. L-histidine reversible transport via proton symport
   H+ [extracellular space] + L-histidine [extracellular space] <=> H+ [cytosol] + L-histidine [cytosol]

76. Hypoxanthine Transport
   Hypoxanthine [extracellular space] <=> Hypoxanthine [cytosol]
   Genes: g.31085.CDS.281 or g.31085.CDS.1221 or g.31085.CDS.1175

77. L-isoleucine transport via ABC system
   ATP [cytosol] + H2O [cytosol] + L-isoleucine [extracellular space] => ADP [cytosol] + H+ [cytosol] + L-isoleucine [cytosol] + phosphate [cytosol]
   Genes: (g.31085.CDS.2848 or g.31085.CDS.870) or (g.31085.CDS.2325 or g.31085.CDS.63) or (g.31085.CDS.2723 or g.31085.CDS.508) or (g.31085.CDS.788 or g.31085.CDS.2063)

78. L-isoleucine reversible transport via proton symport
   H+ [extracellular space] + L-isoleucine [extracellular space] <=> H+ [cytosol] + L-isoleucine [cytosol]
   Genes: g.31085.CDS.330 or g.31085.CDS.2940 or g.31085.CDS.704

79. lactose transport via ABC system (import)
   ATP [cytosol] + H2O [cytosol] + Lactose [extracellular space] => ADP [cytosol] + H+ [cytosol] + Lactose [cytosol] + phosphate [cytosol]

80. L-leucine transport via ABC system
   ATP [cytosol] + H2O [cytosol] + L-leucine [extracellular space] => ADP [cytosol] + H+ [cytosol] + L-leucine [cytosol] + phosphate [cytosol]
   Genes: (g.31085.CDS.870 or g.31085.CDS.2848) or (g.31085.CDS.2325 or g.31085.CDS.63) or (g.31085.CDS.2723 or g.31085.CDS.508) or (g.31085.CDS.788 or g.31085.CDS.2063)

81. L-leucine reversible transport via proton symport
   H+ [extracellular space] + L-leucine [extracellular space] <=> H+ [cytosol] + L-leucine [cytosol]
   Genes: g.31085.CDS.704 or g.31085.CDS.2940 or g.31085.CDS.330

82. L-lysine transport via ABC system, EC 3.6.3.21
   ATP [cytosol] + H2O [cytosol] + L-lysinium(1+) [extracellular space] => ADP [cytosol] + H+ [cytosol] + L-lysinium(1+) [cytosol] + phosphate [cytosol]
   Genes: g.31085.CDS.2224

83. L-Lactate Reversible Transport via Proton Symport
   H+ [extracellular space] + (S)-lactate [extracellular space] <=> H+ [cytosol] + (S)-lactate [cytosol]

84. maltohexaose transport via ABC system
   ATP [cytosol] + H2O [cytosol] + Maltohexaose [extracellular space] => ADP [cytosol] + H+ [cytosol] + Maltohexaose [cytosol] + phosphate [cytosol]
   Genes: (g.31085.CDS.2125 or g.31085.CDS.3725 or g.31085.CDS.299) or (g.31085.CDS.2017 or g.31085.CDS.3052 or g.31085.CDS.189) or (g.31085.CDS.3748 or g.31085.CDS.430)

85. Maltotriose transport via ABC system, EC 3.6.3
   ATP [cytosol] + H2O [cytosol] + maltotriose [extracellular space] => ADP [cytosol] + H+ [cytosol] + maltotriose [cytosol] + phosphate [cytosol]
   Genes: unknown gene and (g.31085.CDS.3748 or g.31085.CDS.430) and (g.31085.CDS.189 or g.31085.CDS.3052 or g.31085.CDS.2017) and (g.31085.CDS.299 or g.31085.CDS.3725 or g.31085.CDS.2125)

86. maltose transport via ABC system, EC 3.6.3.19
   ATP [cytosol] + H2O [cytosol] + Maltose [extracellular space] => ADP [cytosol] + H+ [cytosol] + Maltose [cytosol] + phosphate [cytosol]
   Genes: unknown genes and g.31085.CDS.677) or g.31085.CDS.2054 or ((g.31085.CDS.3748 or g.31085.CDS.430) and (g.31085.CDS.2017 or g.31085.CDS.3052 or g.31085.CDS.189) and (g.31085.CDS.2125 or g.31085.CDS.3725 or g.31085.CDS.299))

87. maltose transport via PEP:Pyr PTS
   Maltose [extracellular space] + Phosphoenolpyruvate [cytosol] => Maltose 6-phosphate [cytosol] + pyruvate [cytosol]
   Genes: (g.31085.CDS.3854 or g.31085.CDS.2308 or g.31085.CDS.1831 or g.31085.CDS.3362 or g.31085.CDS.1291 or g.31085.CDS.1506) and g.31085.CDS.124 and (g.31085.CDS.2308 or g.31085.CDS.3854 or g.31085.CDS.1831 or g.31085.CDS.3362 or g.31085.CDS.1291 or g.31085.CDS.1506) and g.31085.CDS.545

88. mannotriose transport via ABC transporter
   ATP [cytosol] + H2O [cytosol] + mannotriose (beta-1,4) [extracellular space] => ADP [cytosol] + H+ [cytosol] + mannotriose (beta-1,4) [cytosol] + phosphate [cytosol]

89. mannose transport via ABC transporter
   ATP [cytosol] + H2O [cytosol] + D-Mannose [extracellular space] => ADP [cytosol] + H+ [cytosol] + D-Mannose [cytosol] + phosphate [cytosol]

90. D-mannose transport via PEP:Pyr PTS
   D-Mannose [extracellular space] + Phosphoenolpyruvate [cytosol] => D-Mannose 6-phosphate [cytosol] + pyruvate [cytosol]
   Genes: (g.31085.CDS.753 or g.31085.CDS.651) or (g.31085.CDS.393 and g.31085.CDS.124 and g.31085.CDS.527 and g.31085.CDS.545 and g.31085.CDS.515)

91. melibiose transport via ABC system (import)
   ATP [cytosol] + H2O [cytosol] + Melibiose [extracellular space] => ADP [cytosol] + H+ [cytosol] + Melibiose [cytosol] + phosphate [cytosol]

92. L-methionyl-L-alanine transport via ABC system
   ATP [cytosol] + H2O [cytosol] + L-methionyl-L-alanine [extracellular space] => ADP [cytosol] + H+ [cytosol] + L-methionyl-L-alanine [cytosol] + phosphate [cytosol]
   Genes: (g.31085.CDS.1367 or g.31085.CDS.3578 or g.31085.CDS.2316) or (g.31085.CDS.2584 or g.31085.CDS.1360) or (g.31085.CDS.3103 or g.31085.CDS.2731 or g.31085.CDS.1499) or (g.31085.CDS.2917 or g.31085.CDS.2126 or g.31085.CDS.2657 or g.31085.CDS.1173)

93. D-methionine transport via ABC system
   ATP [cytosol] + H2O [cytosol] + D-Methionine [extracellular space] => ADP [cytosol] + H+ [cytosol] + D-Methionine [cytosol] + phosphate [cytosol]
   Genes: (g.31085.CDS.932 or g.31085.CDS.265) and (g.31085.CDS.461 or g.31085.CDS.391) and unknown gene

94. L-methionine S-oxide transport via ABC system
   ATP [cytosol] + H2O [cytosol] + L-Methionine Sulfoxide [extracellular space] => ADP [cytosol] + H+ [cytosol] + L-Methionine Sulfoxide [cytosol] + phosphate [cytosol]
   Genes: (g.31085.CDS.932 or g.31085.CDS.265) and (g.31085.CDS.461 or g.31085.CDS.391) and unknown gene

95. L-methionine-S-oxide reductase, reversible
   L-Methionine Sulfoxide + Reduced thioredoxin <=> H2O + L-methionine + Oxidized thioredoxin  (cytosol)
   Genes: g.31085.CDS.2096

96. L-methionine R-oxide transport via ABC system
   ATP [cytosol] + H2O [cytosol] + L-methionine-R-sulfoxide [extracellular space] => ADP [cytosol] + H+ [cytosol] + L-methionine-R-sulfoxide [cytosol] + phosphate [cytosol]
   Genes: unknown gene and (g.31085.CDS.932 or g.31085.CDS.265) and (g.31085.CDS.461 or g.31085.CDS.391)

97. L-methionine transport via ABC system
   ATP [cytosol] + H2O [cytosol] + L-methionine [extracellular space] => ADP [cytosol] + H+ [cytosol] + L-methionine [cytosol] + phosphate [cytosol]
   Genes: unknown gene and (g.31085.CDS.461 or g.31085.CDS.391) and (g.31085.CDS.932 or g.31085.CDS.265)

98. Menaquinone secretion (menaquinone 7)
   Menaquinone 7 [extracellular space] => Menaquinone 7 [cytosol]
   Genes: unknown gene

99. mannitol transport via PEP:Pyr PTS
   D-Mannitol [extracellular space] + Phosphoenolpyruvate [cytosol] => D-Mannitol 1-phosphate [cytosol] + pyruvate [cytosol]
   Genes: g.31085.CDS.124 and (g.31085.CDS.994 or g.31085.CDS.170 or g.31085.CDS.679) and g.31085.CDS.545 and unknown gene and (g.31085.CDS.679 or g.31085.CDS.994)

100. manganese transport in via proton symport
   H+ [extracellular space] + Mn2+ [extracellular space] => H+ [cytosol] + Mn2+ [cytosol]
   Genes: unknown gene

101. Nicotinic acid transport by proton symport reversible
   H+ [cytosol] + Nicotinate [cytosol] <=> H+ [extracellular space] + Nicotinate [extracellular space]

102. Sodium Proton Antiporter (H:Na Is 1:1)
   H+ [extracellular space] + Sodium [cytosol] <=> H+ [cytosol] + Sodium [extracellular space]
   Genes: g.31085.CDS.1304 or (unknown gene and g.31085.CDS.1304)

103. Transport of Ammonium ion
   Ammonium [extracellular space] <=> Ammonium [cytosol]
   Genes: g.31085.CDS.635

104. nitrite transport in via proton symport, reversible
   H+ [extracellular space] + Nitrite [extracellular space] <=> H+ [cytosol] + Nitrite [cytosol]
   Genes: g.31085.CDS.3762

105. O2 Transport (Diffusion)
   O2 [extracellular space] <=> O2 [cytosol]
   Genes: unknown gene

106. ornithine transport via ABC system, EC 3.6.3.21
   ATP [cytosol] + H2O [cytosol] + Ornithine [extracellular space] => ADP [cytosol] + H+ [cytosol] + Ornithine [cytosol] + phosphate [cytosol]
   Genes: g.31085.CDS.2224

107. Lead (Pb+2) ABC transporter
   ATP [cytosol] + H2O [cytosol] + Lead [cytosol] => ADP [cytosol] + H+ [cytosol] + Lead [extracellular space] + phosphate [cytosol]
   Genes: g.31085.CDS.1174 or g.31085.CDS.1037

108. L-phenylalanine reversible transport via proton symport
   H+ [extracellular space] + L-phenylalanine [extracellular space] <=> H+ [cytosol] + L-phenylalanine [cytosol]

109. phosphate transport via ABC system, EC 3.6.3.27
   ATP [cytosol] + H2O [cytosol] + phosphate [extracellular space] => ADP [cytosol] + H+ [cytosol] + 2 phosphate [cytosol]
   Genes: g.31085.CDS.832 and g.31085.CDS.382 and g.31085.CDS.526 and g.31085.CDS.37

110. Transport of Orthophosphate
   H+ [extracellular space] + phosphate [extracellular space] <=> H+ [cytosol] + phosphate [cytosol]
   Genes: g.31085.CDS.3839

111. PIt7ir
   3 Sodium [extracellular space] + phosphate [extracellular space] => 3 Sodium [cytosol] + phosphate [cytosol]
   Genes: g.31085.CDS.615 or g.31085.CDS.1821

112. propionate transporter, irreversible
   propionate [cytosol] => propionate [extracellular space]

113. Diphosphate export via proton symport
   H+ [cytosol] + Diphosphate [cytosol] => H+ [extracellular space] + Diphosphate [extracellular space]
   Genes: g.31085.CDS.3839

114. L-proline transport via ABC system
   ATP [cytosol] + H2O [cytosol] + L-proline [extracellular space] => ADP [cytosol] + H+ [cytosol] + phosphate [cytosol] + L-proline [cytosol]
   Genes: g.31085.CDS.42

115. Putrescine-ABC transport, EC 3.6.3.31
   ATP [cytosol] + H2O [cytosol] + Putrescine [extracellular space] => ADP [cytosol] + H+ [cytosol] + phosphate [cytosol] + Putrescine [cytosol]
   Genes: g.31085.CDS.1300 and unknown genes and g.31085.CDS.1141 and (g.31085.CDS.2206 or g.31085.CDS.1398) and g.31085.CDS.1852

116. Pyridoxamine transport via ECF transporter
   ATP [cytosol] + H2O [cytosol] + Pyridoxamine [extracellular space] => ADP [cytosol] + H+ [cytosol] + phosphate [cytosol] + Pyridoxamine [cytosol]

117. Pyridoxine transport via ECF transporter
   ATP [cytosol] + H2O [cytosol] + Pyridoxine [extracellular space] => ADP [cytosol] + H+ [cytosol] + phosphate [cytosol] + Pyridoxine [cytosol]

118. Pyridoxal transport via ECF transporter
   ATP [cytosol] + H2O [cytosol] + Pyridoxal [extracellular space] => ADP [cytosol] + H+ [cytosol] + phosphate [cytosol] + Pyridoxal [cytosol]

119. Ubiquinone-8 uptake via ABC transporter
   ATP [cytosol] + H2O [cytosol] + Ubiquinone-8 [extracellular space] => ADP [cytosol] + H+ [cytosol] + phosphate [cytosol] + Ubiquinone-8 [cytosol]

120. riboflavin transport in via proton symport reversible
   H+ [extracellular space] + Riboflavin [extracellular space] <=> H+ [cytosol] + Riboflavin [cytosol]
   Genes: g.31085.CDS.2429

121. salicin transport via PEP:Pyr PTS
   Phosphoenolpyruvate [cytosol] + Salicin [extracellular space] => pyruvate [cytosol] + Salicin 6-phosphate [cytosol]
   Genes: g.31085.CDS.124 and g.31085.CDS.545 and (g.31085.CDS.272 or g.31085.CDS.1718) and (g.31085.CDS.1718 or g.31085.CDS.272) and (g.31085.CDS.1718 or g.31085.CDS.272)

122. D sorbitol transport via PEPPyr PTS
   Phosphoenolpyruvate [cytosol] + D-glucitol [extracellular space] => pyruvate [cytosol] + D-Sorbitol 6-phosphate [cytosol]
   Genes: g.31085.CDS.545 and unknown genes and g.31085.CDS.124

123. L-serine reversible transport via proton symport
   H+ [extracellular space] + L-serine [extracellular space] <=> H+ [cytosol] + L-serine [cytosol]

124. Siroheme transport via ABC system
   ATP [cytosol] + H2O [cytosol] + Siroheme [extracellular space] => ADP [cytosol] + H+ [cytosol] + phosphate [cytosol] + Siroheme [cytosol]

125. sulfate transport in via proton symport
   H+ [extracellular space] + sulfate [extracellular space] <=> H+ [cytosol] + sulfate [cytosol]
   Genes: g.31085.CDS.2295

126. spermidine transport via ABC system, EC 3.6.3.31
   ATP [cytosol] + H2O [cytosol] + Spermidine [extracellular space] => ADP [cytosol] + H+ [cytosol] + phosphate [cytosol] + Spermidine [cytosol]
   Genes: unknown gene and g.31085.CDS.1141 and (g.31085.CDS.1398 or g.31085.CDS.2206) and g.31085.CDS.1852 and g.31085.CDS.1300 and unknown genes

127. succinate transport via proton symport
   H+ [extracellular space] + Succinate [extracellular space] <=> H+ [cytosol] + Succinate [cytosol]

128. sucrose transport via PEP:Pyr PTS
   Phosphoenolpyruvate [cytosol] + Sucrose [extracellular space] => pyruvate [cytosol] + Sucrose 6-phosphate [cytosol]
   Genes: unknown genes and g.31085.CDS.545 and g.31085.CDS.124

129. Thiamine Transport in via Proton Antiport
   H+ [cytosol] + Thiamin [extracellular space] <=> H+ [extracellular space] + Thiamin [cytosol]
   Genes: unknown gene

130. L-threonine reversible transport via proton symport
   H+ [extracellular space] + L-threonine [extracellular space] <=> H+ [cytosol] + L-threonine [cytosol]

131. Trimethylamine transport via proton symport, reversible
   H+ [extracellular space] + trimethylamine [extracellular space] <=> H+ [cytosol] + trimethylamine [cytosol]

132. trehalose transport via PEP:Pyr PTS, EC 2.7.1.69
   Phosphoenolpyruvate [cytosol] + Trehalose [extracellular space] => pyruvate [cytosol] + alpha,alpha-Trehalose 6-phosphate [cytosol]
   Genes: g.31085.CDS.124 and g.31085.CDS.1433 and g.31085.CDS.1433 and g.31085.CDS.545

133. L-tryptophan reversible transport via proton symport
   H+ [extracellular space] + L-tryptophan [extracellular space] <=> H+ [cytosol] + L-tryptophan [cytosol]
   Genes: g.31085.CDS.2480

134. L-tyrosine reversible transport via proton symport
   H+ [extracellular space] + L-tyrosine [extracellular space] <=> H+ [cytosol] + L-tyrosine [cytosol]

135. uracil transport in via proton symport
   H+ [extracellular space] + uracil [extracellular space] => H+ [cytosol] + uracil [cytosol]
   Genes: g.31085.CDS.2009

136. L-valine transport via ABC system
   ATP [cytosol] + H2O [cytosol] + L-valine [extracellular space] => ADP [cytosol] + H+ [cytosol] + phosphate [cytosol] + L-valine [cytosol]
   Genes: (g.31085.CDS.2848 or g.31085.CDS.870) or (g.31085.CDS.63 or g.31085.CDS.2325) or (g.31085.CDS.508 or g.31085.CDS.2723) or (g.31085.CDS.788 or g.31085.CDS.2063)

137. L-valine reversible transport via proton symport
   H+ [extracellular space] + L-valine [extracellular space] <=> H+ [cytosol] + L-valine [cytosol]
   Genes: g.31085.CDS.2940 or g.31085.CDS.330 or g.31085.CDS.704

138. xanthine transport in via proton symport
   H+ [extracellular space] + Xanthine [extracellular space] => H+ [cytosol] + Xanthine [cytosol]
   Genes: g.31085.CDS.1896 or g.31085.CDS.1837

139. zinc transport via ABC system, EC 3.6.3.5
   ATP [cytosol] + H2O [cytosol] + Zinc [extracellular space] => ADP [cytosol] + H+ [cytosol] + phosphate [cytosol] + Zinc [cytosol]
   Genes: g.31085.CDS.2027 and (g.31085.CDS.2354 or g.31085.CDS.2549) and g.31085.CDS.2183

140. Major Facilitator (Mfs) Tcdb:2.A.18.6.3
   L-glutamate(1-) [extracellular space] + Sodium [extracellular space] => L-glutamate(1-) [cytosol] + Sodium [cytosol]
   Genes: g.31085.CDS.979 or g.31085.CDS.514

141. Major Facilitator(MFS) TCDB:2.A.1.14.6
   Chloride [extracellular space] <=> Chloride [cytosol]
   Genes: unknown gene

142. cobalt transport in/out via permease (no H+)
   Co2+ [cytosol] <=> Co2+ [extracellular space]
   Genes: g.31085.CDS.249 or g.31085.CDS.746

143. Cobalt transport via ABC system
   ATP [cytosol] + Co2+ [extracellular space] + H2O [cytosol] => ADP [cytosol] + Co2+ [cytosol] + H+ [cytosol] + phosphate [cytosol]

144. Copper transport via ABC system, EC 3.6.3.4
   ATP [cytosol] + Cu2+ [extracellular space] + H2O [cytosol] => ADP [cytosol] + Cu2+ [cytosol] + H+ [cytosol] + phosphate [cytosol]
   Genes: g.31085.CDS.1037 or g.31085.CDS.1174

145. Copper export via ATPase, EC 3.6.3, 3.6.3.4
   ATP [cytosol] + Cu2+ [cytosol] + H2O [cytosol] => ADP [cytosol] + Cu2+ [extracellular space] + H+ [cytosol] + phosphate [cytosol]
   Genes: g.31085.CDS.1037 or g.31085.CDS.1174

146. potassium transport via uniport reversible (facilitated diffusion)
   potassium [extracellular space] <=> potassium [cytosol]
   Genes: g.31085.CDS.2773

147. potassium proton antiporter irreversible
   H+ [extracellular space] + potassium [cytosol] => H+ [cytosol] + potassium [extracellular space]
   Genes: (g.31085.CDS.1992 or g.31085.CDS.2320 or g.31085.CDS.3173) or g.31085.CDS.3684 or g.31085.CDS.3350 or (g.31085.CDS.2365 or g.31085.CDS.1133)

148. magnesium transport via ABC system, EC 3.6.3.2
   ATP [cytosol] + H2O [cytosol] + magnesium [extracellular space] => ADP [cytosol] + H+ [cytosol] + magnesium [cytosol] + phosphate [cytosol]
   Genes: unknown gene

149. magnesium transport in/out via permease (no H+)
   magnesium [cytosol] <=> magnesium [extracellular space]
   Genes: g.31085.CDS.3077 or (g.31085.CDS.249 or g.31085.CDS.746)

150. D-ribose transport out via ABC system
   ATP [cytosol] + H2O [cytosol] + D-ribose [cytosol] => ADP [cytosol] + H+ [cytosol] + phosphate [cytosol] + D-ribose [extracellular space]
   Genes: g.31085.CDS.1007 and unknown gene and g.31085.CDS.1148 and unknown gene

151. D-ribose transport via ABC system, EC 3.6.3.17
   ATP [cytosol] + H2O [cytosol] + D-ribose [extracellular space] => ADP [cytosol] + H+ [cytosol] + phosphate [cytosol] + D-ribose [cytosol]
   Genes: g.31085.CDS.1007 and unknown gene and g.31085.CDS.1148 and unknown gene